One subsystem of Path2Models BMID000000141776, a genome-scale metabolic model of Erwinia billingiae (strain Eb661): 2 reactions and 2 genes.
The model assigns no subsystems; reactions are grouped by the KEGG pathway of their KEGG reaction, so a group may be only a fragment of its pathway. Arrows are two-way because the pipeline did not curate directions.

reaction | equation | compartment | EC | gene rule | PMID
(N-Acetylneuraminyl)-galactosylglucosylceramide N-acetylgalactosaminyltransferase | H(+) + UDP + beta-D-GalNAc-(1->4)-[alpha-Neu5Ac-(2->3)]-beta-D-Gal-(1->4)-beta-D-Glc-(1<->1')-Cer <=> UDP-N-acetyl-alpha-D-galactosamine + alpha-N-acetylneuraminyl-(2->3)-alpha-D-galactosyl-(1->4)-beta-D-glucosyl-(1<->1)-ceramide | intracellular | 2.4.1.165, 2.4.1.92 | EBC_RS08090 [EbC_12740] or EBC_RS21585 [EbC_39780] | -
N-Acetyl-D-galactosaminyl-(N-acetylneuraminyl)-D-galactosyl-D- glucosylceramide N-acetylhexosaminohydrolase | H2O + beta-D-GalNAc-(1->4)-[alpha-Neu5Ac-(2->3)]-beta-D-Gal-(1->4)-beta-D-Glc-(1<->1')-Cer <=> N-acetyl-D-galactosamine + alpha-N-acetylneuraminyl-(2->3)-alpha-D-galactosyl-(1->4)-beta-D-glucosyl-(1<->1)-ceramide | intracellular | 3.2.1.52 | EBC_RS08090 [EbC_12740] or EBC_RS21585 [EbC_39780] | -

Subsystem: Glycosphingolipid biosynthesis - ganglio series